# Tryptophan metabolism - Enterobacter sp. HNDS-6
KEGG pathway enth00380
Organism: Enterobacter sp. HNDS-6 (Prokaryotes > Bacteria > Enterobacteria > Enterobacter)
Derived from the reference map by orthology, which does not show that the pathway is active here.
Only part of this genome's gene assignments is listed here.
Class: Metabolism > Amino acid metabolism

[Reactions]
3-Hydroxyanthranilate => Cinnavalininate. 2 3-Hydroxyanthranilate + 4 Oxygen <=> Cinnavalininate + 2 Superoxide + 2 Hydrogen peroxide + 2 H+ (R02670, EC 1.11.1.21, 1.11.1.6). Catalysed by catalase: katE (ABFI50_18065); catalase-peroxidase: katG (ABFI50_08555).
Indolepyruvate => Indole-3-acetaldehyde. Indolepyruvate <=> Indole-3-acetaldehyde + CO2 (R01974, EC 4.1.1.74). Catalysed by indolepyruvate decarboxylase: ipdC (ABFI50_02880).
2-Oxoadipate => Glutaryl-CoA. 2-Oxoadipate + CoA + NAD+ <=> Glutaryl-CoA + CO2 + NADH + H+ (R01933, EC 1.2.1.-). Catalysed by dihydrolipoyl dehydrogenase: lpdA (ABFI50_12890); 2-oxoglutarate dehydrogenase E2 component (dihydrolipoamide succinyltransferase): odhB (ABFI50_15550).
Crotonoyl-CoA => (S)-3-Hydroxybutanoyl-CoA. (S)-3-Hydroxybutanoyl-CoA <=> Crotonoyl-CoA + H2O (R03026, EC 4.2.1.17). Catalysed by enoyl-CoA hydratase: paaF (ABFI50_19230); 3-hydroxyacyl-CoA dehydrogenase / enoyl-CoA hydratase / 3-hydroxybutyryl-CoA epimerase: fadJ (ABFI50_02700); 3-hydroxyacyl-CoA dehydrogenase / enoyl-CoA hydratase / 3-hydroxybutyryl-CoA epimerase / enoyl-CoA isomerase: fadB (ABFI50_08045).
(S)-3-Hydroxybutanoyl-CoA => Acetoacetyl-CoA. (S)-3-Hydroxybutanoyl-CoA + NAD+ <=> Acetoacetyl-CoA + NADH + H+ (R01975, EC 1.1.1.35). Catalysed by 3-hydroxyacyl-CoA dehydrogenase / enoyl-CoA hydratase / 3-hydroxybutyryl-CoA epimerase: fadJ; 3-hydroxyacyl-CoA dehydrogenase / enoyl-CoA hydratase / 3-hydroxybutyryl-CoA epimerase / enoyl-CoA isomerase: fadB.
